# De Novo Triacylglycerol Biosynthesis TG(20:0/a-21:0/13:0) (SMP0034014, PW034916)

Organism: Homo sapiens
Category: Metabolite Pathway / Metabolic

## Description
A triglyceride (TG, triacylglycerol, TAG, or triacylglyceride) is an ester derived from glycerol and three fatty acids. Triglycerides are the main constituents of body fat in humans and other animals, as well as vegetable fat. They are also present in the blood to enable the bidirectional transference of adipose fat and blood glucose from the liver, and are a major component of human skin oils. (Wikipedia) De novo biosynthesis of triglycerides is also known as the phosphatidic acid pathway, and it is mainly associated with the liver and adipose tissue. All membrane-localized enzymes are coloured dark green in the image. First, dihydroxyacetone phosphate (or glycerone phosphate) from glycolysis is used by the cytosolic enzyme glycerol-3-phosphate dehydrogenase [NAD(+)] to synthesize sn-glycerol 3-phosphate. Second, the mitochondrial outer membrane enzyme glycerol-3-phosphate acyltransferase esterifies an acyl-group to the sn-1 position of sn-glycerol 3-phosphate to form 1-acyl-sn-glycerol 3-phosphate (lysophosphatidic acid or LPA). The next three steps are localized to the endoplasmic reticulum membrane. The enzyme 1-acyl-sn-glycerol-3-phosphate acyltransferase converts LPA into phosphatidic acid (1,2-diacyl-sn-glycerol 3-phosphate) by esterifying an acyl-group to the sn-2 position of the glycerol backbone. Next, magnesium-dependent phosphatidate phosphatase catalyzes the conversion of phosphatidic acid into diacylglycerol. Last, the enzyme diacylglycerol O-acyltransferase synthesizes triacylglycerol from diacylglycerol and a fatty acyl-CoA.

## Proteins
Glycerol-3-phosphate acyltransferase 1, mitochondrial (GPAM, Q9HCL2); Glycerol-3-phosphate dehydrogenase [NAD(+)], cytoplasmic (GPD1, P21695); 1-acyl-sn-glycerol-3-phosphate acyltransferase alpha (AGPAT1, Q99943); Diacylglycerol O-acyltransferase 1 (DGAT1, O75907); Phosphatidate phosphatase LPIN1 (LPIN1, Q14693)

## Metabolites
Anteisoheneicosanoyl-CoA; Coenzyme A; DG(20:0/a-21:0/0:0); Dihydroxyacetone phosphate; Eicosanoyl-CoA; Glycerol 3-phosphate; Hydrogen Ion; LPA(20:0/0:0); NAD; NADH; PA(20:0/a-21:0); Phosphate; TG(20:0/a-21:0/13:0); Tridecanoyl-CoA; Water

## Reactions and transport
1. NADH + Dihydroxyacetone phosphate + Hydrogen Ion => NAD + Glycerol 3-phosphate; catalyst: Glycerol-3-phosphate dehydrogenase [NAD(+)], cytoplasmic (GPD1)
2. Eicosanoyl-CoA + Glycerol 3-phosphate => Coenzyme A + LPA(20:0/0:0); catalyst: Glycerol-3-phosphate acyltransferase 1, mitochondrial (GPAM)
3. LPA(20:0/0:0) + Anteisoheneicosanoyl-CoA => Coenzyme A + PA(20:0/a-21:0); catalyst: 1-acyl-sn-glycerol-3-phosphate acyltransferase alpha (AGPAT1)
4. Water + PA(20:0/a-21:0) => DG(20:0/a-21:0/0:0) + Phosphate; catalyst: Phosphatidate phosphatase LPIN1 (LPIN1)
5. Tridecanoyl-CoA + DG(20:0/a-21:0/0:0) => TG(20:0/a-21:0/13:0) + Coenzyme A; catalyst: Diacylglycerol O-acyltransferase 1 (DGAT1)

## Linked pathways
Glycolysis via Dihydroxyacetone phosphate

## References
PMID 18238778, PMID 21873652, PMID 16214399, PMID 8944226, PMID 24549054, PMID 7772607, PMID 14702039, PMID 17974005